One subsystem of AGORA2 Escherichia coli DEC4B, a genome-scale metabolic model of Escherichia coli DEC4B, version 2.01: 15 reactions and 20 genes.

1. 3,4-Dihydroxy-2-butanone-4-phosphate synthase, EC 4.1.99.12
   D-ribulose 5-phosphate(2-) => 3,4-dihydroxy-2-butanone 4-phosphate + Formate + H+  (cytosol)
   Genes: 868150.3.3909_6.peg

2. riboflavin synthase, EC 2.5.1.9
   4-(1-D-Ribitylamino)-5-aminouracil + 3,4-dihydroxy-2-butanone 4-phosphate => 6,7-Dimethyl-8-(1-D-ribityl)lumazine + 2 H2O + phosphate  (cytosol)
   Genes: 868150.3.294_8.peg

3. riboflavin synthase, EC 2.5.1.9
   2 6,7-Dimethyl-8-(1-D-ribityl)lumazine => 4-(1-D-Ribitylamino)-5-aminouracil + Riboflavin  (cytosol)
   Genes: 868150.3.2164_10.peg

4. Riboflavin Kinase, EC 2.7.1.26
   ATP + Riboflavin => ADP + FMN + H+  (cytosol)
   Genes: 868150.3.5547_19_17.peg

5. Acid Phosphatase (FMN), EC 3.1.3.2
   FMN + H2O => phosphate + Riboflavin  (cytosol)
   Genes: WP_000114286.1 or WP_000985542.1

6. FMN Adenylyltransferase, EC 2.7.7.2
   ATP + FMN + H+ => FAD + Diphosphate  (cytosol)
   Genes: 868150.3.5547_19_17.peg

7. FMN reductase, EC 1.5.1.29
   FMN + H+ + NADH => Reduced FMN + NAD+  (cytosol)
   Genes: BC31_RS21735 or WP_001028088.1

8. diaminohydroxyphosphoribosylaminopryrimidine deaminase (25drapp), EC 3.5.4.26
   2,5-Diamino-6-(ribosylamino)-4-(3H)-pyrimidinone 5-phosphate + H2O + H+ => 5-Amino-6-(5-phosphoribosylamino)uracil + Ammonium  (cytosol)
   Genes: 868150.3.293_2_5.peg

9. 5-amino-6-(5-phosphoribosylamino)uracil reductase, EC 1.1.1.193
   5-Amino-6-(5-phosphoribosylamino)uracil + H+ + NADPH => 5-Amino-6-(5-phosphoribitylamino)uracil + NADP+  (cytosol)
   Genes: 868150.3.293_2_5.peg

10. pyrimidine phosphatase, EC 3.1.3.-
   5-Amino-6-(5-phosphoribitylamino)uracil + H2O => 4-(1-D-Ribitylamino)-5-aminouracil + phosphate  (cytosol)
   Genes: WP_001302045.1

11. Ferroxidase, EC 1.16.3.1
   4 Fe2+ + 4 H+ + O2 => 4 Fe3+ + 2 H2O  (cytosol)
   Genes: BC31_RS22365

12. GTP cyclohydrolase II, EC 3.5.4.25
   GTP + 3 H2O => 2,5-Diamino-6-hydroxy-4-(5-phosphoribosylamino)-pyrimidine + Formate + 2 H+ + Diphosphate  (cytosol)
   Genes: 868150.3.1968.peg

13. diaminohydroxyphosphoribosylaminopyrimidine deaminase, EC 3.5.4.26
   2,5-Diamino-6-hydroxy-4-(5-phosphoribosylamino)-pyrimidine + H2O + H+ => 5-Amino-6-(5-phosphoribosylamino)uracil + Ammonium  (cytosol)
   Genes: (BC31_RS24445 and BC31_RS24445) or (BC31_RS09630 or WP_000012247.1)

14. GTP diphosphokinase, EC 2.7.6.5
   ATP + GTP => AMP + Guanosine 3-diphosphate 5-triphosphate + H+  (cytosol)
   Genes: BC31_RS10160 or BC31_RS05860 or WP_000226815.1

15. 5-Nucleotidase (dTMP), EC 3.1.3.35, 3.1.3.5, 3.1.3.89
   H2O + NMN => phosphate + N-Ribosylnicotinamide  (cytosol)
   Genes: BC31_RS24130 or BC31_RS03105

Subsystem: Vitamin B2 metabolism